ER (cumbof/muODE): methylgallate degradation
Organism: an organism or community that the file does not name
4 reactions and 3 genes.

- H+ + Oxaloacetate -> CO2 + Pyruvate in the cytosol. oxaloacetate carboxy-lyase (pyruvate-forming) (EC 4.1.1.112), encoded by CP001107_1_1292 or CP001107_1_1417 or CP001107_1_1418. KEGG R00217; MetaNetX MNXR102097.
- (2R)-2-hydroxy-4-oxopentanedioate <-> Pyruvate + Glyoxalate in the cytosol. D-4-Hydroxy-2-oxoglutarate glyoxylate-lyase (EC 4.1.1.112), encoded by CP001107_1_1417 or CP001107_1_1418.
- H+ + enol-Oxaloacetate -> CO2 + Pyruvate in the cytosol. 2-Hydroxyethylenedicarboxylate carboxy-lyase (pyruvate-forming) (EC 4.1.1.112), encoded by CP001107_1_1417 or CP001107_1_1418. KEGG R00217; MetaNetX MNXR102097.
- H+ + Methyloxaloacetate -> CO2 + 2-Oxobutyrate in the cytosol. methyloxaloacetate carboxy-lyase (2-oxobutanoate-forming) (EC 4.1.1.112), encoded by CP001107_1_1417 or CP001107_1_1418. KEGG R00995; MetaNetX MNXR106780.